# Microbial metabolism in diverse environments - Streptomyces ficellus (part 1 of 2)
KEGG pathway sfic01120
Organism: Streptomyces ficellus (Prokaryotes > Bacteria > Actinomycetota > Streptomyces)
Derived from the reference map by orthology, which does not show that the pathway is active here.
Class: Pathway map

Pentose phosphate pathway (Pentose phosphate cycle) (module M00004, complete in this genome)
(1) beta-D-Glucose 6-phosphate <=> D-Glucono-1,5-lactone 6-phosphate. beta-D-Glucose 6-phosphate + NADP+ <=> D-Glucono-1,5-lactone 6-phosphate + NADPH + H+ (R02736, EC 1.1.1.363, 1.1.1.49). Catalysed by glucose-6-phosphate 1-dehydrogenase: EIZ62_02250, EIZ62_25510. Alternatively: beta-D-Glucose 6-phosphate + NAD+ <=> D-Glucono-1,5-lactone 6-phosphate + NADH + H+ (R10907, EC 1.1.1.363). Catalysed by glucose-6-phosphate 1-dehydrogenase: EIZ62_02250, EIZ62_25510.
(2) D-Glucono-1,5-lactone 6-phosphate <=> 6-Phospho-D-gluconate. D-Glucono-1,5-lactone 6-phosphate + H2O <=> 6-Phospho-D-gluconate (R02035, EC 3.1.1.31). Catalysed by 6-phosphogluconolactonase: pgl (EIZ62_25500).
(3) 6-Phospho-D-gluconate <=> D-Ribulose 5-phosphate. 6-Phospho-D-gluconate + NADP+ <=> D-Ribulose 5-phosphate + CO2 + NADPH + H+ (R01528, EC 1.1.1.44). Catalysed by 6-phosphogluconate dehydrogenase: gndA (EIZ62_03500), gnd (EIZ62_16210). Alternatively: 6-Phospho-D-gluconate + NAD+ <=> D-Ribulose 5-phosphate + CO2 + NADH + H+ (R10221, EC 1.1.1.343). Catalysed by 6-phosphogluconate dehydrogenase: gndA, gnd.
(4) D-Ribulose 5-phosphate <=> D-Xylulose 5-phosphate (R01529, EC 5.1.3.1). Catalysed by ribulose-phosphate 3-epimerase: rpe (EIZ62_27890).
(5) From the product of step 3: D-Ribulose 5-phosphate <=> D-Ribose 5-phosphate. D-Ribose 5-phosphate <=> D-Ribulose 5-phosphate (R01056, EC 5.3.1.6). Catalysed by ribose 5-phosphate isomerase B: EIZ62_22095.
(6) D-Ribose 5-phosphate + D-Xylulose 5-phosphate <=> Sedoheptulose 7-phosphate + D-Glyceraldehyde 3-phosphate. Sedoheptulose 7-phosphate + D-Glyceraldehyde 3-phosphate <=> D-Ribose 5-phosphate + D-Xylulose 5-phosphate (R01641, EC 2.2.1.1). Catalysed by transketolase: EIZ62_04160, EIZ62_05275, EIZ62_06095, EIZ62_06100, EIZ62_25520.
(7) Sedoheptulose 7-phosphate + D-Glyceraldehyde 3-phosphate <=> D-Erythrose 4-phosphate + D-Fructose 6-phosphate (R08575, EC 2.2.1.2). Catalysed by transaldolase: tal (EIZ62_25515).
(8) D-Erythrose 4-phosphate + D-Xylulose 5-phosphate <=> D-Fructose 6-phosphate + D-Glyceraldehyde 3-phosphate. D-Fructose 6-phosphate + D-Glyceraldehyde 3-phosphate <=> D-Erythrose 4-phosphate + D-Xylulose 5-phosphate (R01067, EC 2.2.1.1). Catalysed by transketolase: EIZ62_04160, EIZ62_05275, EIZ62_06095, EIZ62_06100, EIZ62_25520.
(9) D-Fructose 6-phosphate <=> alpha-D-Glucose 6-phosphate. alpha-D-Glucose 6-phosphate <=> D-Fructose 6-phosphate (R13199, EC 5.3.1.9). Catalysed by glucose-6-phosphate isomerase: EIZ62_25485.
(10) alpha-D-Glucose 6-phosphate <=> beta-D-Glucose 6-phosphate (R02739, EC 5.3.1.9). Catalysed by glucose-6-phosphate isomerase: EIZ62_25485.

Ectoine biosynthesis, aspartate => ectoine (module M00033, complete in this genome)
(1) L-Aspartate <=> 4-Phospho-L-aspartate. ATP + L-Aspartate <=> ADP + 4-Phospho-L-aspartate (R00480, EC 2.7.2.4). Catalysed by aspartate kinase: EIZ62_14885.
(2) 4-Phospho-L-aspartate <=> L-Aspartate 4-semialdehyde. L-Aspartate 4-semialdehyde + Orthophosphate + NADP+ <=> 4-Phospho-L-aspartate + NADPH + H+ (R02291, EC 1.2.1.11). Catalysed by aspartate-semialdehyde dehydrogenase: EIZ62_14880, EIZ62_22030.
(3) L-Aspartate 4-semialdehyde <=> L-2,4-Diaminobutanoate. L-Glutamate + L-Aspartate 4-semialdehyde <=> 2-Oxoglutarate + L-2,4-Diaminobutanoate (R06977, EC 2.6.1.76). Catalysed by diaminobutyrate-2-oxoglutarate transaminase: EIZ62_07550, ectB (EIZ62_25780).
(4) L-2,4-Diaminobutanoate <=> N(gamma)-Acetyldiaminobutyrate. L-2,4-Diaminobutanoate + Acetyl-CoA <=> N(gamma)-Acetyldiaminobutyrate + CoA (R06978, EC 2.3.1.178). Catalysed by L-2,4-diaminobutyric acid acetyltransferase: ectA (EIZ62_25785).
(5) N(gamma)-Acetyldiaminobutyrate <=> Ectoine. N(gamma)-Acetyldiaminobutyrate <=> H2O + Ectoine (R06979, EC 4.2.1.108). Catalysed by L-ectoine synthase: EIZ62_25775.

Assimilatory sulfate reduction, sulfate => H2S (module M00176, complete in this genome)
(1) Sulfate <=> Adenylyl sulfate. ATP + Sulfate <=> Diphosphate + Adenylyl sulfate (R00529, EC 2.7.7.4). Catalysed by sulfate adenylyltransferase subunit 1: EIZ62_06065, EIZ62_06440; sulfate adenylyltransferase subunit 2: EIZ62_06070, cysD (EIZ62_06435).
(2) Adenylyl sulfate <=> 3'-Phosphoadenylyl sulfate. ATP + Adenylyl sulfate <=> ADP + 3'-Phosphoadenylyl sulfate (R00509, EC 2.7.1.25). Catalysed by adenylylsulfate kinase: cysC (EIZ62_06075), cysC (EIZ62_06430).
(3) 3'-Phosphoadenylyl sulfate <=> Sulfite. Thioredoxin + 3'-Phosphoadenylyl sulfate <=> Thioredoxin disulfide + Sulfite + Adenosine 3',5'-bisphosphate (R02021, EC 1.8.4.8). Catalysed by phosphoadenosine phosphosulfate reductase: EIZ62_06425.
(4) Sulfite <=> Hydrogen sulfide. Hydrogen sulfide + 6 Oxidized ferredoxin + 3 H2O <=> Sulfite + 6 Reduced ferredoxin + 6 H+ (R00859, EC 1.8.7.1). Catalysed by sulfite reductase (ferredoxin): EIZ62_06415.

Phosphate acetyltransferase-acetate kinase pathway, acetyl-CoA => acetate (module M00579, complete in this genome)
(1) Acetyl-CoA <=> Acetyl phosphate. Acetyl-CoA + Orthophosphate <=> CoA + Acetyl phosphate (R00230, EC 2.3.1.8). Catalysed by phosphate acetyltransferase: EIZ62_09365.
(2) Acetyl phosphate <=> Acetate. ATP + Acetate <=> ADP + Acetyl phosphate (R00315, EC 2.7.2.1). Catalysed by acetate kinase: EIZ62_09370.

CAM (Crassulacean acid metabolism), dark (module M00168, complete in this genome)
(1) Phosphoenolpyruvate + CO2 <=> Oxaloacetate. Orthophosphate + Oxaloacetate <=> H2O + Phosphoenolpyruvate + CO2 (R00345, EC 4.1.1.31). Catalysed by phosphoenolpyruvate carboxylase: EIZ62_19675.
(2) Oxaloacetate <=> (S)-Malate. (S)-Malate + NAD+ <=> Oxaloacetate + NADH + H+ (R00342, EC 1.1.1.37). Catalysed by malate dehydrogenase: EIZ62_12435.

Reductive citrate cycle (Arnon-Buchanan cycle) (module M00173, partly present)
(1) Acetyl-CoA <=> Pyruvate. 2 Reduced ferredoxin + Acetyl-CoA + CO2 + 2 H+ <=> 2 Oxidized ferredoxin + Pyruvate + CoA (R01196, EC 1.2.7.11). Catalysed by 2-oxoglutarate/2-oxoacid ferredoxin oxidoreductase subunit alpha: EIZ62_13335; 2-oxoglutarate/2-oxoacid ferredoxin oxidoreductase subunit beta: EIZ62_13340.
(2) Pyruvate <=> Phosphoenolpyruvate. ATP + Pyruvate + Orthophosphate <=> AMP + Phosphoenolpyruvate + Diphosphate (R00206, EC 2.7.9.1). Catalysed by pyruvate, orthophosphate dikinase: EIZ62_03115, EIZ62_22720.
(3) Phosphoenolpyruvate <=> Oxaloacetate. Reaction R00345 (EIZ62_19675), as in step 1 of module M00168.
(4) Oxaloacetate <=> (S)-Malate. Reaction R00342 (EIZ62_12435), as in step 2 of module M00168.
(5) (S)-Malate <=> Fumarate. (S)-Malate <=> Fumarate + H2O (R01082, EC 4.2.1.2). Catalysed by fumarate hydratase, class I: EIZ62_11420; fumarate hydratase, class II: EIZ62_11430.
(6) Fumarate <=> Succinate. Quinone + Succinate <=> Hydroquinone + Fumarate (R02164, EC 1.3.5.1). Catalysed by succinate dehydrogenase flavoprotein subunit: EIZ62_03345, EIZ62_11260, EIZ62_12255; succinate dehydrogenase iron-sulfur subunit: EIZ62_03340, EIZ62_11265, EIZ62_12260; succinate dehydrogenase cytochrome b subunit: EIZ62_03350, sdhC (EIZ62_12245); succinate dehydrogenase membrane anchor subunit: EIZ62_12250.
(7) Succinate <=> Succinyl-CoA. ATP + Succinate + CoA <=> ADP + Orthophosphate + Succinyl-CoA (R00405, EC 6.2.1.5). Catalysed by succinyl-CoA synthetase alpha subunit: sucD (EIZ62_12490); succinyl-CoA synthetase beta subunit: EIZ62_12495.
(8) Succinyl-CoA <=> 2-Oxoglutarate. 2 Reduced ferredoxin + Succinyl-CoA + CO2 + 2 H+ <=> 2 Oxidized ferredoxin + 2-Oxoglutarate + CoA (R01197, EC 1.2.7.11, 1.2.7.3). Catalysed by 2-oxoglutarate/2-oxoacid ferredoxin oxidoreductase subunit alpha: EIZ62_13335; 2-oxoglutarate/2-oxoacid ferredoxin oxidoreductase subunit beta: EIZ62_13340.
(9) 2-Oxoglutarate <=> Isocitrate. Isocitrate + NADP+ <=> 2-Oxoglutarate + CO2 + NADPH + H+ (R00267, EC 1.1.1.42). Catalysed by isocitrate dehydrogenase: EIZ62_03745, EIZ62_12445.
(10) Isocitrate <=> cis-Aconitate. Isocitrate <=> cis-Aconitate + H2O (R01900, EC 4.2.1.3). Catalysed by aconitate hydratase: acnA (EIZ62_06760).
(11) cis-Aconitate <=> Citrate. Citrate <=> cis-Aconitate + H2O (R01325, EC 4.2.1.3). Catalysed by aconitate hydratase: acnA.
(12) Citrate <=> (3S)-Citryl-CoA. Reaction R01322. No gene is listed for this step.
(13) (3S)-Citryl-CoA <=> Oxaloacetate + Acetyl-CoA. Reaction R00354. No gene is listed for this step.

Reductive pentose phosphate cycle (Calvin cycle) (module M00165, partly present)
(1) CO2 + D-Ribulose 1,5-bisphosphate <=> 3-Phospho-D-glycerate. Reaction R00024. No gene is listed for this step.
(2) 3-Phospho-D-glycerate <=> 3-Phospho-D-glyceroyl phosphate. ATP + 3-Phospho-D-glycerate <=> ADP + 3-Phospho-D-glyceroyl phosphate (R01512, EC 2.7.2.3). Catalysed by phosphoglycerate kinase: EIZ62_25465.
(3) 3-Phospho-D-glyceroyl phosphate <=> D-Glyceraldehyde 3-phosphate. D-Glyceraldehyde 3-phosphate + Orthophosphate + NAD+ <=> 3-Phospho-D-glyceroyl phosphate + NADH + H+ (R01061, EC 1.2.1.12). Catalysed by glyceraldehyde 3-phosphate dehydrogenase (phosphorylating): EIZ62_01855, gap (EIZ62_25460).
(4) D-Glyceraldehyde 3-phosphate <=> Glycerone phosphate (R01015, EC 5.3.1.1). Catalysed by triosephosphate isomerase (TIM): EIZ62_25470.
(5) D-Glyceraldehyde 3-phosphate + Glycerone phosphate <=> D-Fructose 1,6-bisphosphate. D-Fructose 1,6-bisphosphate <=> Glycerone phosphate + D-Glyceraldehyde 3-phosphate (R01068, EC 4.1.2.13). Catalysed by fructose-bisphosphate aldolase, class II: EIZ62_15070, EIZ62_17995.
(6) D-Fructose 1,6-bisphosphate <=> D-Fructose 6-phosphate. D-Fructose 1,6-bisphosphate + H2O <=> D-Fructose 6-phosphate + Orthophosphate (R00762, EC 3.1.3.11). Catalysed by fructose-1,6-bisphosphatase II: glpX (EIZ62_11405).
(7) D-Fructose 6-phosphate + D-Glyceraldehyde 3-phosphate <=> D-Erythrose 4-phosphate + D-Xylulose 5-phosphate. Reaction R01067 (EIZ62_04160, EIZ62_05275, EIZ62_06095, EIZ62_06100, EIZ62_25520), as in step 8 of module M00004.
(8) D-Erythrose 4-phosphate + Glycerone phosphate <=> Sedoheptulose 1,7-bisphosphate. Sedoheptulose 1,7-bisphosphate <=> Glycerone phosphate + D-Erythrose 4-phosphate (R01829, EC 4.1.2.13). Catalysed by fructose-bisphosphate aldolase, class II: EIZ62_15070, EIZ62_17995.
(9) From the product of step 7: D-Erythrose 4-phosphate + D-Fructose 6-phosphate <=> Sedoheptulose 7-phosphate + D-Glyceraldehyde 3-phosphate. Reaction R08575 (tal), as in step 7 of module M00004.
(10) From the product of step 8: Sedoheptulose 1,7-bisphosphate <=> Sedoheptulose 7-phosphate. Reaction R01845. No gene is listed for this step.
(11) Sedoheptulose 7-phosphate + D-Glyceraldehyde 3-phosphate <=> D-Ribose 5-phosphate + D-Xylulose 5-phosphate. Reaction R01641 (EIZ62_04160, EIZ62_05275, EIZ62_06095, EIZ62_06100, EIZ62_25520), as in step 6 of module M00004.
(12) D-Ribose 5-phosphate <=> D-Ribulose 5-phosphate. Reaction R01056 (EIZ62_22095), as in step 5 of module M00004.
(13) From the product of step 11: D-Xylulose 5-phosphate <=> D-Ribulose 5-phosphate. Reaction R01529 (rpe), as in step 4 of module M00004.
(14) D-Ribulose 5-phosphate <=> D-Ribulose 1,5-bisphosphate. Reaction R01523. No gene is listed for this step.

Lysine degradation, bacteria, L-lysine => glutarate => succinate/acetyl-CoA (module M00957, partly present)
(1) L-Lysine <=> 5-Aminopentanamide. L-Lysine + Oxygen <=> 5-Aminopentanamide + CO2 + H2O (R00449, EC 1.13.12.2). Catalysed by lysine 2-monooxygenase: EIZ62_27970.
(2) 5-Aminopentanamide <=> 5-Aminopentanoate. 5-Aminopentanamide + H2O <=> 5-Aminopentanoate + Ammonia (R02273, EC 3.5.1.30). Catalysed by 5-aminopentanamidase: EIZ62_27965.
(3) 5-Aminopentanoate <=> 5-Oxopentanoate. 5-Aminopentanoate + 2-Oxoglutarate <=> 5-Oxopentanoate + L-Glutamate (R02274, EC 2.6.1.48). Catalysed by 4-aminobutyrate aminotransferase / (S)-3-amino-2-methylpropionate transaminase / 5-aminovalerate transaminase: gabT (EIZ62_08125).
(4) 5-Oxopentanoate <=> Glutarate. 5-Oxopentanoate + NAD+ + H2O <=> Glutarate + NADH + H+ (R02401, EC 1.2.1.20). Catalysed by succinate-semialdehyde dehydrogenase / glutarate-semialdehyde dehydrogenase: EIZ62_12630, EIZ62_30950.
(5) Glutarate + 2-Oxoglutarate <=> (S)-2-Hydroxyglutarate + Succinate. Reaction R12216. No gene is listed for this step.
(6) (S)-2-Hydroxyglutarate <=> 2-Oxoglutarate. (S)-2-Hydroxyglutarate + Quinone <=> 2-Oxoglutarate + Hydroquinone (R12217, EC 1.1.5.13). Catalysed by (S)-2-hydroxyglutarate dehydrogenase: EIZ62_17325.
(7) From the product of step 4: Glutarate <=> Glutaryl-CoA. Reaction R13035. No gene is listed for this step.
(8) Glutaryl-CoA <=> Crotonoyl-CoA. Glutaryl-CoA + Electron-transferring flavoprotein <=> Crotonoyl-CoA + Reduced electron-transferring flavoprotein + CO2 (R02488, EC 1.3.8.6). Catalysed by glutaryl-CoA dehydrogenase: EIZ62_26400.
(9) Crotonoyl-CoA <=> (S)-3-Hydroxybutanoyl-CoA. (S)-3-Hydroxybutanoyl-CoA <=> Crotonoyl-CoA + H2O (R03026, EC 4.2.1.17). Catalysed by enoyl-CoA hydratase: EIZ62_09190; 3-hydroxyacyl-CoA dehydrogenase / enoyl-CoA hydratase / 3-hydroxybutyryl-CoA epimerase: EIZ62_04575.
(10) (S)-3-Hydroxybutanoyl-CoA <=> Acetoacetyl-CoA. (S)-3-Hydroxybutanoyl-CoA + NAD+ <=> Acetoacetyl-CoA + NADH + H+ (R01975, EC 1.1.1.35). Catalysed by 3-hydroxyacyl-CoA dehydrogenase / enoyl-CoA hydratase / 3-hydroxybutyryl-CoA epimerase: EIZ62_04575.
(11) Acetoacetyl-CoA <=> Acetyl-CoA. 2 Acetyl-CoA <=> CoA + Acetoacetyl-CoA (R00238, EC 2.3.1.16, 2.3.1.9). Catalysed by acetyl-CoA C-acetyltransferase: EIZ62_04580, EIZ62_09540, EIZ62_19915, EIZ62_23420, EIZ62_25040, EIZ62_31155; acetyl-CoA acyltransferase: EIZ62_23420, EIZ62_25040, EIZ62_06690.

Phenylacetate degradation, phenylaxetate => acetyl-CoA/succinyl-CoA (module M00878, partly present)
(1) Phenylacetic acid <=> Phenylacetyl-CoA. ATP + Phenylacetic acid + CoA <=> AMP + Diphosphate + Phenylacetyl-CoA (R02539, EC 6.2.1.30). Catalysed by phenylacetate-CoA ligase: paaF (EIZ62_31125).
(2) Phenylacetyl-CoA <=> 2-(1,2-Epoxy-1,2-dihydrophenyl)acetyl-CoA. Phenylacetyl-CoA + Oxygen + NADPH + H+ <=> 2-(1,2-Epoxy-1,2-dihydrophenyl)acetyl-CoA + H2O + NADP+ (R09838, EC 1.14.13.149). Catalysed by ring-1,2-phenylacetyl-CoA epoxidase subunit PaaA: EIZ62_16000; ring-1,2-phenylacetyl-CoA epoxidase subunit PaaB: EIZ62_16005; ring-1,2-phenylacetyl-CoA epoxidase subunit PaaC: paaI (EIZ62_16010); ring-1,2-phenylacetyl-CoA epoxidase subunit PaaD: paaJ (EIZ62_16015); ring-1,2-phenylacetyl-CoA epoxidase subunit PaaE: EIZ62_16020.
(3) 2-(1,2-Epoxy-1,2-dihydrophenyl)acetyl-CoA <=> 2-Oxepin-2(3H)-ylideneacetyl-CoA (R09837, EC 5.3.3.18). Catalysed by 2-(1,2-epoxy-1,2-dihydrophenyl)acetyl-CoA isomerase: EIZ62_11095, EIZ62_18755.
(4) 2-Oxepin-2(3H)-ylideneacetyl-CoA <=> 3-Oxo-5,6-dehydrosuberyl-CoA semialdehyde. Reaction R09836. No gene is listed for this step.
(5) 3-Oxo-5,6-dehydrosuberyl-CoA semialdehyde <=> 3-Oxo-5,6-dehydrosuberyl-CoA. Reaction R09820. No gene is listed for this step.
(6) 3-Oxo-5,6-dehydrosuberyl-CoA <=> 5-Carboxy-2-pentenoyl-CoA. 3-Oxo-5,6-dehydrosuberyl-CoA + CoA <=> 5-Carboxy-2-pentenoyl-CoA + Acetyl-CoA (R09839, EC 2.3.1.223). Catalysed by 2-(1,2-epoxy-1,2-dihydrophenyl)acetyl-CoA isomerase: EIZ62_11095, EIZ62_18755.
(7) 5-Carboxy-2-pentenoyl-CoA <=> (3S)-3-Hydroxyadipyl-CoA. 5-Carboxy-2-pentenoyl-CoA + H2O <=> (3S)-3-Hydroxyadipyl-CoA (R06942, EC 4.2.1.17). Catalysed by enoyl-CoA hydratase: EIZ62_09190; 3-hydroxyacyl-CoA dehydrogenase / enoyl-CoA hydratase / 3-hydroxybutyryl-CoA epimerase: EIZ62_04575.
(8) (3S)-3-Hydroxyadipyl-CoA <=> 3-Oxoadipyl-CoA. (3S)-3-Hydroxyadipyl-CoA + NAD+ <=> 3-Oxoadipyl-CoA + NADH + H+ (R06941, EC 1.1.1.157, 1.1.1.35). Catalysed by 3-hydroxybutyryl-CoA dehydrogenase: EIZ62_01395, EIZ62_05445, EIZ62_09695, EIZ62_15975, EIZ62_27285; 3-hydroxyacyl-CoA dehydrogenase / enoyl-CoA hydratase / 3-hydroxybutyryl-CoA epimerase: EIZ62_04575.
(9) 3-Oxoadipyl-CoA <=> Succinyl-CoA. Succinyl-CoA + Acetyl-CoA <=> CoA + 3-Oxoadipyl-CoA (R00829, EC 2.3.1.16). Catalysed by acetyl-CoA acyltransferase: EIZ62_23420, EIZ62_25040, EIZ62_06690.

F420 biosynthesis, archaea (module M00378, partly present)
(1) 5-Amino-6-(1-D-ribitylamino)uracil <=> 5-Amino-5-(4-hydroxybenzyl)-6-(D-ribitylimino)-5,6-dihydrouracil. 5-Amino-6-(1-D-ribitylamino)uracil + L-Tyrosine + S-Adenosyl-L-methionine <=> 5-Amino-5-(4-hydroxybenzyl)-6-(D-ribitylimino)-5,6-dihydrouracil + Iminoglycine + L-Methionine + 5'-Deoxyadenosine (R12161, EC 2.5.1.147). Catalysed by FO synthase: EIZ62_19010.
(2) 5-Amino-5-(4-hydroxybenzyl)-6-(D-ribitylimino)-5,6-dihydrouracil <=> 7,8-Didemethyl-8-hydroxy-5-deazariboflavin. 5-Amino-5-(4-hydroxybenzyl)-6-(D-ribitylimino)-5,6-dihydrouracil + S-Adenosyl-L-methionine <=> 7,8-Didemethyl-8-hydroxy-5-deazariboflavin + Ammonia + L-Methionine + 5'-Deoxyadenosine (R12162, EC 4.3.1.32). Catalysed by FO synthase: EIZ62_19010.
(3) New starting compound: (2S)-2-Phospholactate <=> (2S)-Lactyl-2-diphospho-5'-guanosine. (2S)-2-Phospholactate + GTP <=> (2S)-Lactyl-2-diphospho-5'-guanosine + Diphosphate (R09397, EC 2.7.7.68). Catalysed by 2-phospho-L-lactate/phosphoenolpyruvate guanylyltransferase: cofC (EIZ62_08595).
(4) (2S)-Lactyl-2-diphospho-5'-guanosine + 7,8-Didemethyl-8-hydroxy-5-deazariboflavin <=> Coenzyme F420-0. 7,8-Didemethyl-8-hydroxy-5-deazariboflavin + (2S)-Lactyl-2-diphospho-5'-guanosine <=> Coenzyme F420-0 + GMP (R09398, EC 2.7.8.28). Catalysed by LPPG:FO 2-phospho-L-lactate transferase: EIZ62_20210.
(5) Coenzyme F420-0 <=> Coenzyme F420-1. Coenzyme F420-0 + GTP + L-Glutamate <=> Coenzyme F420-1 + GDP + Orthophosphate (R09399, EC 6.3.2.31). Catalysed by dehydro coenzyme F420 reductase / coenzyme F420-0:L-glutamate ligase / coenzyme F420-1:gamma-L-glutamate ligase: EIZ62_20205.
(6) Coenzyme F420-1 <=> Coenzyme F420. Coenzyme F420-1 + GTP + L-Glutamate <=> Coenzyme F420 + GDP + Orthophosphate (R09400, EC 6.3.2.34). Catalysed by dehydro coenzyme F420 reductase / coenzyme F420-0:L-glutamate ligase / coenzyme F420-1:gamma-L-glutamate ligase: EIZ62_20205.

Semi-phosphorylative Entner-Doudoroff pathway, gluconate => glycerate-3P (module M00308, partly present)
(1) D-Gluconic acid <=> 2-Dehydro-3-deoxy-D-gluconate. Reaction R01538. No gene is listed for this step.
(2) 2-Dehydro-3-deoxy-D-gluconate <=> 2-Dehydro-3-deoxy-6-phospho-D-gluconate. ATP + 2-Dehydro-3-deoxy-D-gluconate <=> ADP + 2-Dehydro-3-deoxy-6-phospho-D-gluconate (R01541, EC 2.7.1.45). Catalysed by 2-dehydro-3-deoxygluconokinase: EIZ62_01175, EIZ62_11675.
(3) 2-Dehydro-3-deoxy-6-phospho-D-gluconate <=> D-Glyceraldehyde 3-phosphate + Pyruvate (R05605, EC 4.1.2.14). Catalysed by 2-dehydro-3-deoxyphosphogluconate aldolase / (4S)-4-hydroxy-2-oxoglutarate aldolase: EIZ62_01180, eda (EIZ62_23575).
(4) D-Glyceraldehyde 3-phosphate <=> 3-Phospho-D-glyceroyl phosphate. Reaction R01061 (EIZ62_01855, gap), as in step 3 of module M00165.
(5) 3-Phospho-D-glyceroyl phosphate <=> 3-Phospho-D-glycerate. Reaction R01512 (EIZ62_25465), as in step 2 of module M00165.

Assimilatory nitrate reduction, nitrate => ammonia (module M00531, partly present)
(1) Nitrate <=> Nitrite. Nitrite + Acceptor + H2O <=> Nitrate + Reduced acceptor (R00798, EC 1.7.99.-). Catalysed by assimilatory nitrate reductase electron transfer subunit: EIZ62_22760; assimilatory nitrate reductase catalytic subunit: EIZ62_22800.
(2) Nitrite <=> Ammonia. Ammonia + 3 NAD+ + 2 H2O <=> Nitrite + 3 NADH + 3 H+ (R00787, EC 1.7.1.15). Catalysed by nitrite reductase (NADH) large subunit: EIZ62_22755; nitrite reductase (NADH) small subunit: nirD (EIZ62_22750).

Further reactions
* Acetyl-CoA <=> Malonyl-CoA. ATP + Acetyl-CoA + HCO3- <=> ADP + Orthophosphate + Malonyl-CoA (R00742, EC 6.4.1.2). Catalysed by acetyl-CoA/propionyl-CoA/long-chain acyl-CoA carboxylase, biotin carboxylase, biotin carboxyl carrier protein: EIZ62_11945, EIZ62_19165.
* 3-Hydroxypropionyl-CoA <=> Propenoyl-CoA. 3-Hydroxypropionyl-CoA <=> Propenoyl-CoA + H2O (R03045, EC 4.2.1.17). Catalysed by enoyl-CoA hydratase: EIZ62_09190; 3-hydroxyacyl-CoA dehydrogenase / enoyl-CoA hydratase / 3-hydroxybutyryl-CoA epimerase: EIZ62_04575.
* Propanoyl-CoA <=> (S)-Methylmalonyl-CoA. ATP + Propanoyl-CoA + HCO3- <=> ADP + Orthophosphate + (S)-Methylmalonyl-CoA (R01859, EC 6.4.1.3). Catalysed by acetyl-CoA/propionyl-CoA/long-chain acyl-CoA carboxylase, biotin carboxylase, biotin carboxyl carrier protein: EIZ62_11945, EIZ62_19165; propionyl-CoA/long-chain acyl-CoA carboxylase carboxyl transferase subunit: EIZ62_11905; acyl-CoA carboxylase epsilon subunit: EIZ62_11910.
* (S)-Methylmalonyl-CoA <=> (R)-Methylmalonyl-CoA. (R)-Methylmalonyl-CoA <=> (S)-Methylmalonyl-CoA (R02765, EC 5.1.99.1). Catalysed by methylmalonyl-CoA/ethylmalonyl-CoA epimerase: mce (EIZ62_09545).
* (R)-Methylmalonyl-CoA <=> Succinyl-CoA (R00833, EC 5.4.99.2). Catalysed by methylmalonyl-CoA mutase: EIZ62_02485, EIZ62_02490; methylmalonyl-CoA mutase, N-terminal domain: EIZ62_12170.
* (2S)-Ethylmalonyl-CoA <=> (2R)-Ethylmalonyl-CoA (R09979, EC 5.1.99.1). Catalysed by methylmalonyl-CoA/ethylmalonyl-CoA epimerase: mce.
* (2R)-Ethylmalonyl-CoA <=> (2S)-Methylsuccinyl-CoA (R09292, EC 5.4.99.63). Catalysed by ethylmalonyl-CoA mutase: EIZ62_05460.
* Oxaloacetate + Acetyl-CoA <=> Citrate. Citrate + CoA <=> Acetyl-CoA + H2O + Oxaloacetate (R00351, EC 2.3.3.1). Catalysed by citrate synthase: EIZ62_18520, EIZ62_21715.
* Isocitrate <=> Oxalosuccinate. Isocitrate + NADP+ <=> Oxalosuccinate + NADPH + H+ (R01899, EC 1.1.1.42). Catalysed by isocitrate dehydrogenase: EIZ62_03745, EIZ62_12445.
* Oxalosuccinate <=> 2-Oxoglutarate. Oxalosuccinate <=> 2-Oxoglutarate + CO2 (R00268, EC 1.1.1.42). Catalysed by isocitrate dehydrogenase: EIZ62_03745, EIZ62_12445.
* 2-Oxoglutarate <=> L-Glutamate. L-Glutamate + NADP+ + H2O <=> 2-Oxoglutarate + Ammonia + NADPH + H+ (R00248, EC 1.4.1.13). Catalysed by glutamate synthase (NADPH) large chain: EIZ62_24990; glutamate synthase (NADPH) small chain: EIZ62_24995.
* L-Lysine <=> D-Lysine (R00460, EC 5.1.1.10). Catalysed by amino-acid racemase: EIZ62_20030.
* Glycine <=> L-Serine. 5,10-Methylenetetrahydrofolate + Glycine + H2O <=> Tetrahydrofolate + L-Serine (R00945, EC 2.1.2.1). Catalysed by glycine hydroxymethyltransferase: EIZ62_09155, EIZ62_09805, EIZ62_12345.
* D-Glycerate <=> 2-Phospho-D-glycerate. D-Glycerate + ATP <=> 2-Phospho-D-glycerate + ADP (R08572, EC 2.7.1.165). Catalysed by glycerate 2-kinase: EIZ62_05500.
* 2-Phospho-D-glycerate <=> Phosphoenolpyruvate. 2-Phospho-D-glycerate <=> Phosphoenolpyruvate + H2O (R00658, EC 4.2.1.11). Catalysed by enolase 1/2/3: EIZ62_19850.
* trans-Cinnamate <=> cis-3-(3-Carboxyethenyl)-3,5-cyclohexadiene-1,2-diol. trans-Cinnamate + Oxygen + NADH + H+ <=> cis-3-(3-Carboxyethenyl)-3,5-cyclohexadiene-1,2-diol + NAD+ (R06783, EC 1.14.12.19). Catalysed by 3-phenylpropionate/trans-cinnamate dioxygenase ferredoxin reductase component: EIZ62_04010, EIZ62_22830, EIZ62_24585; 3-phenylpropionate/trans-cinnamate dioxygenase ferredoxin component: EIZ62_25570.
* 4-Methylbenzyl alcohol <=> p-Tolualdehyde. 4-Methylbenzyl alcohol + NAD+ <=> p-Tolualdehyde + NADH + H+ (R05282, EC 1.1.1.90). Catalysed by aryl-alcohol dehydrogenase: EIZ62_30685.
* 2-Methylbenzyl alcohol <=> 2-Methylbenzaldehyde. 2-Methylbenzyl alcohol + NAD+ <=> 2-Methylbenzaldehyde + NADH + H+ (R05348, EC 1.1.1.90). Catalysed by aryl-alcohol dehydrogenase: EIZ62_30685.
* 3-Methylbenzyl alcohol <=> 3-Methylbenzaldehyde. 3-Methylbenzyl alcohol + NAD+ <=> 3-Methylbenzaldehyde + NADH + H+ (R05347, EC 1.1.1.90). Catalysed by aryl-alcohol dehydrogenase: EIZ62_30685.
* Acetate <=> Acetyl-CoA. ATP + Acetate + CoA <=> AMP + Diphosphate + Acetyl-CoA (R00235, EC 6.2.1.1). Catalysed by acetyl-CoA synthetase: EIZ62_05960, acs (EIZ62_14730).
* 10-Formyltetrahydrofolate <=> 5,10-Methenyltetrahydrofolate. 5,10-Methenyltetrahydrofolate + H2O <=> 10-Formyltetrahydrofolate + H+ (R01655, EC 3.5.4.9). Catalysed by methylenetetrahydrofolate dehydrogenase (NADP+) / methenyltetrahydrofolate cyclohydrolase: EIZ62_00985, EIZ62_12455.
* 5,10-Methenyltetrahydrofolate <=> 5,10-Methylenetetrahydrofolate. 5,10-Methylenetetrahydrofolate + NADP+ <=> 5,10-Methenyltetrahydrofolate + NADPH (R01220, EC 1.5.1.5). Catalysed by methylenetetrahydrofolate dehydrogenase (NADP+) / methenyltetrahydrofolate cyclohydrolase: EIZ62_00985, EIZ62_12455.
* 5,10-Methylenetetrahydrofolate <=> 5-Methyltetrahydrofolate. 5-Methyltetrahydrofolate + NAD+ <=> 5,10-Methylenetetrahydrofolate + NADH + H+ (R07168, EC 1.5.1.54). Catalysed by methylenetetrahydrofolate reductase (NADH): metF (EIZ62_03970), metF (EIZ62_24600).
* Maleic acid <=> Fumarate (R01087, EC 5.2.1.1). Catalysed by maleate isomerase: EIZ62_21325.
* (2R)-3-Sulfolactate <=> 3-Sulfopyruvate. (2R)-3-Sulfolactate + NAD+ <=> 3-Sulfopyruvate + NADH + H+ (R07136, EC 1.1.1.37). Catalysed by malate dehydrogenase: EIZ62_12435.
* D-Galactonate <=> 2-Dehydro-3-deoxy-D-galactonate. D-Galactonate <=> 2-Dehydro-3-deoxy-D-galactonate + H2O (R03033, EC 4.2.1.6). Catalysed by galactonate dehydratase: EIZ62_01165.
* 5-Carboxymethyl-2-hydroxymuconate <=> 5-Carboxy-2-oxohept-3-enedioate (R04379, EC 5.3.3.10). Catalysed by 5-carboxymethyl-2-hydroxymuconate isomerase: EIZ62_23970.
* 3-Oxopropanoate <=> Acetyl-CoA. 3-Oxopropanoate + CoA + NAD+ <=> Acetyl-CoA + CO2 + NADH + H+ (R00705, EC 1.2.1.18, 1.2.1.27). Catalysed by malonate-semialdehyde dehydrogenase (acetylating) / methylmalonate-semialdehyde dehydrogenase: EIZ62_21760.
* 3-Oxopropanoate <=> Acetyl-CoA. 3-Oxopropanoate + CoA + NADP+ <=> Acetyl-CoA + CO2 + NADPH + H+ (R00706, EC 1.2.1.18). Catalysed by malonate-semialdehyde dehydrogenase (acetylating) / methylmalonate-semialdehyde dehydrogenase: EIZ62_21760.
* D-Fructose 6-phosphate <=> D-Fructose 1,6-bisphosphate. ATP + D-Fructose 6-phosphate <=> ADP + D-Fructose 1,6-bisphosphate (R00756, EC 2.7.1.11). Catalysed by ATP-dependent phosphofructokinase / diphosphate-dependent phosphofructokinase: EIZ62_09360, EIZ62_24515, EIZ62_28945.
* 2-Oxo-2,3-dihydrofuran-5-acetate <=> 3-Oxoadipate. 2-Oxo-2,3-dihydrofuran-5-acetate + H2O <=> 3-Oxoadipate (R02991, EC 3.1.1.24). Catalysed by 3-oxoadipate enol-lactonase: EIZ62_01960; 3-oxoadipate enol-lactonase / 4-carboxymuconolactone decarboxylase: pcaC (EIZ62_05705).
* Benzyl alcohol <=> Benzaldehyde. Benzyl alcohol + NAD+ <=> Benzaldehyde + NADH + H+ (R01763, EC 1.1.1.90). Catalysed by aryl-alcohol dehydrogenase: EIZ62_30685.
* (Z)-But-2-ene-1,2,3-tricarboxylate <=> (2S,3R)-3-Hydroxybutane-1,2,3-tricarboxylate. (2S,3R)-3-Hydroxybutane-1,2,3-tricarboxylate <=> (Z)-But-2-ene-1,2,3-tricarboxylate + H2O (R04425, EC 4.2.1.99). Catalysed by aconitate hydratase A / 2-methylisocitrate dehydratase: acnA.
* Acetaldehyde <=> Acetate. Acetaldehyde + NAD+ + H2O <=> Acetate + NADH + H+ (R00710, EC 1.2.1.3). Catalysed by aldehyde dehydrogenase (NAD+): EIZ62_11995, EIZ62_14295, EIZ62_23460, EIZ62_26650.
* Acetate <=> Acetyl-CoA. ATP + Acetate + CoA <=> ADP + Acetyl-CoA + Orthophosphate (R00229, EC 6.2.1.13). Catalysed by acetate---CoA ligase (ADP-forming): EIZ62_01565, EIZ62_18760.
* Acetaldehyde <=> Acetate. Acetaldehyde + NADP+ + H2O <=> Acetate + NADPH + H+ (R00711, EC 1.2.1.-). Catalysed by aldehyde dehydrogenase: EIZ62_00995.
* Glycolate <=> Glyoxylate. Glycolate + Oxygen <=> Glyoxylate + Hydrogen peroxide (R00475, EC 1.1.3.15). Catalysed by glycolate dehydrogenase FAD-linked subunit: EIZ62_20800.
* Glycolate <=> Glyoxylate. Glycolate + Acceptor <=> Glyoxylate + Reduced acceptor (R00476, EC 1.1.99.14). Catalysed by glycolate dehydrogenase FAD-linked subunit: EIZ62_20800.
* Fumarate + Acetoacetate <=> 4-Fumarylacetoacetate. Acetoacetate + Fumarate <=> 4-Fumarylacetoacetate + H2O (R01364, EC 3.7.1.2). Catalysed by fumarylacetoacetase: fahA (EIZ62_13390).
* (S)-Malate <=> Glyoxylate. (S)-Malate + CoA <=> Acetyl-CoA + H2O + Glyoxylate (R00472, EC 2.3.3.9). Catalysed by malate synthase: EIZ62_01390, EIZ62_05810.
* Pyruvate <=> Phosphoenolpyruvate. ATP + Pyruvate <=> ADP + Phosphoenolpyruvate (R00200, EC 2.7.1.40). Catalysed by pyruvate kinase: pyk (EIZ62_09375), pyk (EIZ62_25140).
* Phosphoenolpyruvate <=> Enolpyruvoyl-2-diphospho-5'-guanosine. Phosphoenolpyruvate + GTP <=> Enolpyruvoyl-2-diphospho-5'-guanosine + Diphosphate (R12646, EC 2.7.7.105). Catalysed by 2-phospho-L-lactate/phosphoenolpyruvate guanylyltransferase: cofC.
* Enolpyruvoyl-2-diphospho-5'-guanosine + 7,8-Didemethyl-8-hydroxy-5-deazariboflavin <=> Dehydro coenzyme F420-0. Enolpyruvoyl-2-diphospho-5'-guanosine + 7,8-Didemethyl-8-hydroxy-5-deazariboflavin <=> GMP + Dehydro coenzyme F420-0 (R12648, EC 2.7.8.28). Catalysed by LPPG:FO 2-phospho-L-lactate transferase: EIZ62_20210.
* Dehydro coenzyme F420-0 <=> Coenzyme F420-0. Coenzyme F420-0 + FMN <=> Dehydro coenzyme F420-0 + Reduced FMN (R12720, EC 1.3.8.17). Catalysed by dehydro coenzyme F420 reductase / coenzyme F420-0:L-glutamate ligase / coenzyme F420-1:gamma-L-glutamate ligase: EIZ62_20205.
* Pyruvate <=> Acetyl-CoA. Pyruvate + CoA + NAD+ <=> Acetyl-CoA + CO2 + NADH + H+ (R00209, EC 1.2.1.104). Catalysed by pyruvate dehydrogenase E1 component: aceE (EIZ62_23150), aceE (EIZ62_24170); dihydrolipoyl dehydrogenase: lpdA (EIZ62_16600), lpdA (EIZ62_24185); pyruvate dehydrogenase E2 component (dihydrolipoyllysine-residue acetyltransferase): sucB (EIZ62_24180).
* Succinate semialdehyde <=> Succinate. Succinate semialdehyde + NAD+ + H2O <=> Succinate + NADH + H+ (R00713, EC 1.2.1.16). Catalysed by succinate-semialdehyde dehydrogenase / glutarate-semialdehyde dehydrogenase: EIZ62_12630, EIZ62_30950.
* Succinate semialdehyde <=> Succinate. Succinate semialdehyde + NADP+ + H2O <=> Succinate + NADPH + H+ (R00714, EC 1.2.1.16, 1.2.1.79). Catalysed by succinate-semialdehyde dehydrogenase / glutarate-semialdehyde dehydrogenase: EIZ62_12630, EIZ62_30950.
* (S)-3-Hydroxybutanoyl-CoA <=> Acetoacetyl-CoA. (S)-3-Hydroxybutanoyl-CoA + NADP+ <=> Acetoacetyl-CoA + NADPH + H+ (R01976, EC 1.1.1.157). Catalysed by 3-hydroxybutyryl-CoA dehydrogenase: EIZ62_01395, EIZ62_05445, EIZ62_09695, EIZ62_15975, EIZ62_27285.
* Oxaloacetate <=> Phosphoenolpyruvate. GTP + Oxaloacetate <=> GDP + Phosphoenolpyruvate + CO2 (R00431, EC 4.1.1.32). Catalysed by phosphoenolpyruvate carboxykinase (GTP): EIZ62_11740.
* Oxaloacetate <=> Phosphoenolpyruvate. ITP + Oxaloacetate <=> IDP + Phosphoenolpyruvate + CO2 (R00726, EC 4.1.1.32). Catalysed by phosphoenolpyruvate carboxykinase (GTP): EIZ62_11740.
* Adipate semialdehyde <=> Adipate. Adipate semialdehyde + NADP+ + H2O <=> Adipate + NADPH + H+ (R05099, EC 1.2.1.4). Catalysed by NADP-dependent aldehyde dehydrogenase: EIZ62_25730.
